De Novo Triacylglycerol Biosynthesis TG(i-24:0/a-15:0/a-13:0) (SMP0042869, PW043773)

Organism: Homo sapiens
Category: Metabolic

Reactions and transport
1. NADH + Dihydroxyacetone phosphate + Hydrogen Ion => NAD + Glycerol 3-phosphate; catalysed by Glycerol-3-phosphate dehydrogenase [NAD(+)], cytoplasmic (GPD1)
2. Isotetracosanoyl-CoA + Glycerol 3-phosphate => Coenzyme A + LPA(i-24:0/0:0); catalysed by Glycerol-3-phosphate acyltransferase 1, mitochondrial (GPAM)
3. Anteisopentadecanoyl-CoA + LPA(i-24:0/0:0) => Coenzyme A + PA(i-24:0/a-15:0); catalysed by 1-acyl-sn-glycerol-3-phosphate acyltransferase alpha (AGPAT1)
4. PA(i-24:0/a-15:0) + Water => DG(i-24:0/a-15:0/0:0) + Phosphate; catalysed by Phosphatidate phosphatase LPIN1 (LPIN1)
5. Anteisotridecanoyl-CoA + DG(i-24:0/a-15:0/0:0) => Coenzyme A + TG(i-24:0/a-15:0/a-13:0); catalysed by Diacylglycerol O-acyltransferase 1 (DGAT1)

Linked pathways
Glycolysis via Dihydroxyacetone phosphate

Proteins
Glycerol-3-phosphate acyltransferase 1, mitochondrial (GPAM, Q9HCL2); Glycerol-3-phosphate dehydrogenase [NAD(+)], cytoplasmic (GPD1, P21695); 1-acyl-sn-glycerol-3-phosphate acyltransferase alpha (AGPAT1, Q99943); Diacylglycerol O-acyltransferase 1 (DGAT1, O75907); Phosphatidate phosphatase LPIN1 (LPIN1, Q14693)

Metabolites
Anteisopentadecanoyl-CoA; Anteisotridecanoyl-CoA; Coenzyme A; DG(i-24:0/a-15:0/0:0); Dihydroxyacetone phosphate; Glycerol 3-phosphate; Hydrogen Ion; Isotetracosanoyl-CoA; LPA(i-24:0/0:0); NAD; NADH; PA(i-24:0/a-15:0); Phosphate; TG(i-24:0/a-15:0/a-13:0); Water

Description
A triglyceride (TG, triacylglycerol, TAG, or triacylglyceride) is an ester derived from glycerol and three fatty acids. Triglycerides are the main constituents of body fat in humans and other animals, as well as vegetable fat. They are also present in the blood to enable the bidirectional transference of adipose fat and blood glucose from the liver, and are a major component of human skin oils. (Wikipedia) De novo biosynthesis of triglycerides is also known as the phosphatidic acid pathway, and it is mainly associated with the liver and adipose tissue. All membrane-localized enzymes are coloured dark green in the image. First, dihydroxyacetone phosphate (or glycerone phosphate) from glycolysis is used by the cytosolic enzyme glycerol-3-phosphate dehydrogenase [NAD(+)] to synthesize sn-glycerol 3-phosphate. Second, the mitochondrial outer membrane enzyme glycerol-3-phosphate acyltransferase esterifies an acyl-group to the sn-1 position of sn-glycerol 3-phosphate to form 1-acyl-sn-glycerol 3-phosphate (lysophosphatidic acid or LPA). The next three steps are localized to the endoplasmic reticulum membrane. The enzyme 1-acyl-sn-glycerol-3-phosphate acyltransferase converts LPA into phosphatidic acid (1,2-diacyl-sn-glycerol 3-phosphate) by esterifying an acyl-group to the sn-2 position of the glycerol backbone. Next, magnesium-dependent phosphatidate phosphatase catalyzes the conversion of phosphatidic acid into diacylglycerol. Last, the enzyme diacylglycerol O-acyltransferase synthesizes triacylglycerol from diacylglycerol and a fatty acyl-CoA.

References
PMID 18238778, PMID 21873652, PMID 16214399, PMID 8944226, PMID 24549054, PMID 7772607, PMID 14702039, PMID 17974005